Metabolic pathways - Salmonella enterica subsp. enterica serovar Gallinarum/pullorum RKS5078 (part 6 of 10)
KEGG pathway sel01100
Organism: Salmonella enterica subsp. enterica serovar Gallinarum/pullorum RKS5078 (Prokaryotes > Bacteria > Enterobacteria > Salmonella)
Genes are placed on KEGG's reference pathway by orthology. The organism may not use every step.

Cobalamin biosynthesis, aerobic, uroporphyrinogen III => precorrin 2 => cobyrinate a,c-diamide (module M00925, partly present):
Step 9: Precorrin 8X <=> Hydrogenobyrinate (R05177, EC 5.4.99.61). Catalysed by precorrin-8X/cobalt-precorrin-8 methylmutase: cbiC.
Step 10: Hydrogenobyrinate <=> Hydrogenobyrinate a,c diamide. Hydrogenobyrinate + 2 L-Glutamine + 2 ATP + 2 H2O <=> Hydrogenobyrinate a,c diamide + 2 Orthophosphate + 2 L-Glutamate + 2 ADP (R05224, EC 6.3.5.9). Catalysed by cobyrinic acid a,c-diamide synthase: cbiA.
Step 11: Hydrogenobyrinate a,c diamide <=> Cob(II)yrinate a,c diamide. Reaction R05227. No gene is listed for this step.

Lysine degradation, bacteria, L-lysine => succinate (module M00956, partly present):
Step 1: L-Lysine <=> Cadaverine. L-Lysine <=> Cadaverine + CO2 (R00462, EC 4.1.1.18). Catalysed by lysine decarboxylase: ldcC (SPUL_0254), cadA (SPUL_0315).
Step 2: Cadaverine <=> 5-Aminopentanal. Cadaverine + 2-Oxoglutarate <=> 5-Aminopentanal + L-Glutamate (R12214, EC 2.6.1.82). Catalysed by putrescine aminotransferase: oat (SPUL_3231).
Step 3: 5-Aminopentanal <=> 5-Aminopentanoate. 5-Aminopentanal + NAD+ + H2O <=> 5-Aminopentanoate + NADH + H+ (R12215, EC 1.2.1.19). Catalysed by aminobutyraldehyde dehydrogenase: ydcW (SPUL_1408).
Step 4: 5-Aminopentanoate <=> 5-Oxopentanoate. Reaction R02274. No gene is listed for this step.
Step 5: 5-Oxopentanoate <=> Glutarate. 5-Oxopentanoate + NAD+ + H2O <=> Glutarate + NADH + H+ (R02401, EC 1.2.1.20). Catalysed by succinate-semialdehyde dehydrogenase / glutarate-semialdehyde dehydrogenase: gabD (SPUL_2785).
Step 6: Glutarate + 2-Oxoglutarate <=> (S)-2-Hydroxyglutarate + Succinate. Glutarate + 2-Oxoglutarate + Oxygen <=> (S)-2-Hydroxyglutarate + Succinate + CO2 (R12216, EC 1.14.11.64). Catalysed by glutarate dioxygenase: SPUL_2783.
Step 7: (S)-2-Hydroxyglutarate <=> 2-Oxoglutarate. Reaction R12217. No gene is listed for this step.

Galacturonate degradation, bacteria, galacturonate => pyruvate + glyceraldehyde-3P (module M00631, partly present):
Step 1: D-Galacturonate <=> D-Tagaturonate (R01983, EC 5.3.1.12). Catalysed by glucuronate isomerase: SPUL_3143.
Step 2: D-Tagaturonate <=> D-Altronate. Reaction R02555. No gene is listed for this step.
Step 3: D-Altronate <=> 2-Dehydro-3-deoxy-D-gluconate. D-Altronate <=> 2-Dehydro-3-deoxy-D-gluconate + H2O (R01540, EC 4.2.1.7). Catalysed by altronate dehydratase small subunit: SPUL_2311; altronate dehydratase large subunit: SPUL_2310.
Step 4: 2-Dehydro-3-deoxy-D-gluconate <=> 2-Dehydro-3-deoxy-6-phospho-D-gluconate. Reaction R01541 (kdgK), as in step 4 of module M00061.
Step 5: 2-Dehydro-3-deoxy-6-phospho-D-gluconate <=> Pyruvate + D-Glyceraldehyde 3-phosphate. Reaction R05605 (eda, SPUL_3795), as in step 5 of module M00061.

Fatty acid biosynthesis, initiation (module M00082, partly present):
Step 1: Acetyl-CoA <=> Malonyl-CoA. ATP + Acetyl-CoA + HCO3- <=> ADP + Orthophosphate + Malonyl-CoA (R00742, EC 6.4.1.2). Catalysed by acetyl-CoA carboxylase, biotin carboxylase subunit: accC (SPUL_3390); acetyl-CoA carboxylase carboxyl transferase subunit alpha: accA (SPUL_0252); acetyl-CoA carboxylase biotin carboxyl carrier protein: accB (SPUL_3389).
Step 2: Malonyl-CoA <=> Malonyl-[acyl-carrier protein]. Malonyl-CoA + Acyl-carrier protein <=> CoA + Malonyl-[acyl-carrier protein] (R01626, EC 2.3.1.39). Catalysed by [acyl-carrier-protein] S-malonyltransferase: fabD (SPUL_0995).
Step 3: From the substrate of step 1: Acetyl-CoA <=> Acetyl-[acyl-carrier protein]. Reaction R01624. No gene is listed for this step.
Step 4: Acetyl-[acyl-carrier protein] + Malonyl-[acyl-carrier protein] <=> Acetoacetyl-[acp]. Reaction R04355 (fabB, fabF), as in step 1 of module M00083.
* Alternative to steps 3-4: Acetyl-CoA + Malonyl-[acyl-carrier protein] <=> Acetoacetyl-[acp]. Acetyl-CoA + Malonyl-[acyl-carrier protein] <=> Acetoacetyl-[acp] + CoA + CO2 (R10707, EC 2.3.1.180). Catalysed by 3-oxoacyl-[acyl-carrier-protein] synthase III: fabH (SPUL_0994).

Arginine succinyltransferase pathway, arginine => glutamate (module M00879, partly present):
Step 1: L-Arginine <=> N2-Succinyl-L-arginine. Reaction R00832. No gene is listed for this step.
Step 2: N2-Succinyl-L-arginine <=> N2-Succinyl-L-ornithine. N2-Succinyl-L-arginine + 2 H2O <=> N2-Succinyl-L-ornithine + CO2 + 2 Ammonia (R04189, EC 3.5.3.23). Catalysed by succinylarginine dihydrolase: astB (SPUL_1121).
Step 3: N2-Succinyl-L-ornithine <=> N-Succinyl-L-glutamate 5-semialdehyde. N2-Succinyl-L-ornithine + 2-Oxoglutarate <=> N-Succinyl-L-glutamate 5-semialdehyde + L-Glutamate (R04217, EC 2.6.1.81). Catalysed by succinylornithine aminotransferase: astC (SPUL_1118).
Step 4: N-Succinyl-L-glutamate 5-semialdehyde <=> N-Succinyl-L-glutamate. N-Succinyl-L-glutamate 5-semialdehyde + NAD+ + H2O <=> N-Succinyl-L-glutamate + NADH + H+ (R05049, EC 1.2.1.71). Catalysed by succinylglutamic semialdehyde dehydrogenase: astD (SPUL_1120).
Step 5: N-Succinyl-L-glutamate <=> L-Glutamate. N-Succinyl-L-glutamate + H2O <=> L-Glutamate + Succinate (R00411, EC 3.5.1.96). Catalysed by succinylglutamate desuccinylase: astE (SPUL_1122).

Adenine ribonucleotide degradation, AMP => Urate (module M00958, partly present):
Step 1: AMP <=> IMP. Reaction R00181. No gene is listed for this step.
Step 2: IMP <=> Inosine. IMP + H2O <=> Inosine + Orthophosphate (R01126, EC 3.1.3.5, 3.1.3.-). Catalysed by 5'-nucleotidase: nagD (SPUL_2284); 5'/3'-nucleotidase: surE (SPUL_2926); 5'-nucleotidase / UDP-sugar diphosphatase: ushA (SPUL_2466); GMP/IMP 5'-nucleotidase: yrfG (SPUL_4085).
Step 3: From the substrate of step 1: AMP <=> Adenosine. AMP + H2O <=> Adenosine + Orthophosphate (R00183, EC 3.1.3.5). Catalysed by 5'-nucleotidase: nagD; 5'/3'-nucleotidase: surE; 5'-nucleotidase / UDP-sugar diphosphatase: ushA.
Step 4: Adenosine <=> Inosine. Adenosine + H2O <=> Inosine + Ammonia (R01560, EC 3.5.4.4). Catalysed by adenosine deaminase: add (SPUL_1278); purine-nucleoside/S-methyl-5'-thioadenosine phosphorylase / adenosine deaminase: SPUL_2729.
Step 5: Inosine <=> Hypoxanthine. Inosine + Orthophosphate <=> Hypoxanthine + alpha-D-Ribose 1-phosphate (R01863, EC 2.4.2.1). Catalysed by purine-nucleoside phosphorylase: xapA (SPUL_0460); purine-nucleoside phosphorylase: deoD (SPUL_4561); purine-nucleoside/S-methyl-5'-thioadenosine phosphorylase / adenosine deaminase: SPUL_2729; purine/pyrimidine-nucleoside phosphorylase: SPUL_2580.
Step 6: Hypoxanthine <=> Xanthine. Reaction R01768 or R01769. No gene is listed for this step.
Step 7: Xanthine <=> Urate. Reaction R02103 or R02107. No gene is listed for this step.

C1-unit interconversion, prokaryotes (module M00140, partly present):
Step 1: Tetrahydrofolate <=> 5,10-Methylenetetrahydrofolate. 5,10-Methylenetetrahydrofolate + Glycine + H2O <=> Tetrahydrofolate + L-Serine (R00945, EC 2.1.2.1). Catalysed by glycine hydroxymethyltransferase: glyA (SPUL_0320), SPUL_3554.
Step 2: 5,10-Methylenetetrahydrofolate <=> 5,10-Methenyltetrahydrofolate. 5,10-Methylenetetrahydrofolate + NADP+ <=> 5,10-Methenyltetrahydrofolate + NADPH (R01220, EC 1.5.1.5). Catalysed by methylenetetrahydrofolate dehydrogenase (NADP+) / methenyltetrahydrofolate cyclohydrolase: folD (SPUL_2417).
Step 3: 5,10-Methenyltetrahydrofolate <=> 10-Formyltetrahydrofolate. 5,10-Methenyltetrahydrofolate + H2O <=> 10-Formyltetrahydrofolate + H+ (R01655, EC 3.5.4.9). Catalysed by methylenetetrahydrofolate dehydrogenase (NADP+) / methenyltetrahydrofolate cyclohydrolase: folD.
Step 4: 10-Formyltetrahydrofolate <=> Tetrahydrofolate. Reaction R00943. No gene is listed for this step.

C4-dicarboxylic acid cycle, phosphoenolpyruvate carboxykinase type (module M00170, partly present):
Step 1: Phosphoenolpyruvate <=> Oxaloacetate. Orthophosphate + Oxaloacetate <=> H2O + Phosphoenolpyruvate + CO2 (R00345, EC 4.1.1.31). Catalysed by phosphoenolpyruvate carboxylase: ppc (SPUL_3538).
Step 2: Oxaloacetate <=> L-Aspartate. L-Aspartate + 2-Oxoglutarate <=> Oxaloacetate + L-Glutamate (R00355, EC 2.6.1.1). Catalysed by aspartate aminotransferase: aspC.
Step 3: L-Aspartate <=> Oxaloacetate. Reaction R00355 (aspC), as in step 2 of module M00170.
Step 4: Oxaloacetate <=> Phosphoenolpyruvate. Reaction R00341 (pckA), as in step 1 of module M00003.

Isoleucine biosynthesis, pyruvate => 2-oxobutanoate (module M00535, partly present):
Step 1: Pyruvate <=> (R)-2-Methylmalate. Reaction R07399. No gene is listed for this step.
Step 2: (R)-2-Methylmalate <=> 2-Methylmaleate. (R)-2-Methylmalate <=> 2-Methylmaleate + H2O (R03896, EC 4.2.1.35). Catalysed by 3-isopropylmalate/(R)-2-methylmalate dehydratase large subunit: leuC (SPUL_0119), SPUL_2644; 3-isopropylmalate/(R)-2-methylmalate dehydratase small subunit: leuD (SPUL_0118).
Step 3: 2-Methylmaleate <=> D-erythro-3-Methylmalate. 2-Methylmaleate + H2O <=> D-erythro-3-Methylmalate (R03898, EC 4.2.1.35). Catalysed by 3-isopropylmalate/(R)-2-methylmalate dehydratase large subunit: leuC, SPUL_2644; 3-isopropylmalate/(R)-2-methylmalate dehydratase small subunit: leuD.
Step 4: D-erythro-3-Methylmalate <=> 2-Oxobutanoate. 2-Oxobutanoate + CO2 + NADH + H+ <=> D-erythro-3-Methylmalate + NAD+ (R00994, EC 1.1.1.85). Catalysed by 3-isopropylmalate dehydrogenase: leuB (SPUL_0120).

Trehalose biosynthesis, D-glucose-1P => trehalose (module M00565, partly present):
Step 1: D-Glucose 1-phosphate <=> ADP-glucose. Reaction R00948. No gene is listed for this step.
Step 2: ADP-glucose <=> Amylose. ADP-glucose + Amylose <=> ADP + Amylose (R02421, EC 2.4.1.21). Catalysed by starch synthase: glgA (SPUL_4045).
Step 3: Amylose <=> Starch. Reaction R02110. No gene is listed for this step.
Step 4: Starch <=> Maltodextrin. Starch + n H2O <=> (n+1) Maltodextrin (R11261, EC 3.2.1.68). Catalysed by isoamylase: SPUL_1366.
Step 5: Maltodextrin <=> 1-alpha-D-[(1->4)-alpha-D-Glucosyl](n-1)-alpha-D-glucopyranoside (R01824, EC 5.4.99.15). Catalysed by (1->4)-alpha-D-glucan 1-alpha-D-glucosylmutase: SPUL_1367.
Step 6: 1-alpha-D-[(1->4)-alpha-D-Glucosyl](n-1)-alpha-D-glucopyranoside <=> alpha,alpha-Trehalose. Reaction R11256. No gene is listed for this step.

Leucine biosynthesis, 2-oxoisovalerate => 2-oxoisocaproate (module M00432, partly present):
Step 1: 3-Methyl-2-oxobutanoic acid + Acetyl-CoA <=> alpha-Isopropylmalate. Reaction R01213. No gene is listed for this step.
Step 2: alpha-Isopropylmalate => (2R,3S)-3-Isopropylmalate. alpha-Isopropylmalate <=> 2-Isopropylmaleate + H2O (R03968, EC 4.2.1.33). Catalysed by 3-isopropylmalate/(R)-2-methylmalate dehydratase large subunit: leuC, SPUL_2644; 3-isopropylmalate/(R)-2-methylmalate dehydratase small subunit: leuD. Then: (2R,3S)-3-Isopropylmalate <=> 2-Isopropylmaleate + H2O (R04001, EC 4.2.1.33). Catalysed by 3-isopropylmalate/(R)-2-methylmalate dehydratase large subunit: leuC, SPUL_2644; 3-isopropylmalate/(R)-2-methylmalate dehydratase small subunit: leuD.
Step 3: (2R,3S)-3-Isopropylmalate <=> 4-Methyl-2-oxopentanoate. (2R,3S)-3-Isopropylmalate + NAD+ <=> (2S)-2-Isopropyl-3-oxosuccinate + NADH + H+ (R04426, EC 1.1.1.85). Catalysed by 3-isopropylmalate dehydrogenase: leuB. Then: 4-Methyl-2-oxopentanoate + CO2 <=> (2S)-2-Isopropyl-3-oxosuccinate (R01652). Non-enzymatic.

Cysteine biosynthesis, methionine => cysteine (module M00609, partly present):
Step 1: L-Methionine <=> S-Adenosyl-L-methionine. Orthophosphate + Diphosphate + S-Adenosyl-L-methionine <=> ATP + L-Methionine + H2O (R00177, EC 2.5.1.6). Catalysed by S-adenosylmethionine synthetase: metK (SPUL_3092).
Step 2: S-Adenosyl-L-methionine <=> S-Adenosyl-L-homocysteine. Reaction R10404. No gene is listed for this step.
Step 3: S-Adenosyl-L-homocysteine <=> S-Ribosyl-L-homocysteine. S-Adenosyl-L-homocysteine + H2O <=> S-Ribosyl-L-homocysteine + Adenine (R00194, EC 3.2.2.9). Catalysed by adenosylhomocysteine nucleosidase: pfs (SPUL_0226).
Step 4: S-Ribosyl-L-homocysteine <=> L-Homocysteine. S-Ribosyl-L-homocysteine <=> (S)-4,5-Dihydroxypentane-2,3-dione + L-Homocysteine (R01291, EC 4.4.1.21). Catalysed by S-ribosylhomocysteine lyase: luxS (SPUL_2816).
Step 5: L-Homocysteine <=> L-Cystathionine. Reaction R10305. No gene is listed for this step.
Step 6: L-Cystathionine <=> L-Cysteine. Reaction R01001. No gene is listed for this step.

Guanine ribonucleotide degradation, GMP => Urate (module M00959, partly present):
Step 1: GMP <=> Guanosine. GMP + H2O <=> Guanosine + Orthophosphate (R01227, EC 3.1.3.5, 3.1.3.-). Catalysed by 5'-nucleotidase: nagD; 5'/3'-nucleotidase: surE; 5'-nucleotidase / UDP-sugar diphosphatase: ushA; GMP/IMP 5'-nucleotidase: yrfG.
Step 2: Guanosine <=> Guanine. Guanosine + Orthophosphate <=> Guanine + alpha-D-Ribose 1-phosphate (R02147, EC 2.4.2.1). Catalysed by purine-nucleoside phosphorylase: xapA; purine-nucleoside phosphorylase: deoD; purine-nucleoside/S-methyl-5'-thioadenosine phosphorylase / adenosine deaminase: SPUL_2729; purine/pyrimidine-nucleoside phosphorylase: SPUL_2580.
Step 3: Guanine <=> Xanthine. Reaction R01676. No gene is listed for this step.
Step 4: Xanthine <=> Urate. Reaction R02103 or R02107. No gene is listed for this step.

GDP-DDmanHep biosynthesis, sedoheptulose-7P => GDP-DDmanHep (module M01028, partly present):
Step 1: Sedoheptulose 7-phosphate <=> D-glycero-alpha-D-manno-Heptose 7-phosphate (R09769, EC 5.3.1.28). Catalysed by D-sedoheptulose 7-phosphate isomerase: ghmA.
Step 2: D-glycero-alpha-D-manno-Heptose 7-phosphate <=> D-glycero-alpha-D-manno-Heptose 1,7-bisphosphate. Reaction R09770. No gene is listed for this step.
Step 3: D-glycero-alpha-D-manno-Heptose 1,7-bisphosphate <=> D-glycero-alpha-D-manno-Heptose 1-phosphate. D-glycero-alpha-D-manno-Heptose 1,7-bisphosphate + H2O <=> D-glycero-alpha-D-manno-Heptose 1-phosphate + Orthophosphate (R09771, EC 3.1.3.83). Catalysed by D-glycero-D-manno-heptose 1,7-bisphosphate phosphatase: SPUL_0268.
Step 4: D-glycero-alpha-D-manno-Heptose 1-phosphate <=> GDP-D-glycero-alpha-D-manno-heptose. Reaction R09772. No gene is listed for this step.

Further reactions:
* 3-Oxopropanoate <=> 3-Hydroxypropanoate. 3-Hydroxypropanoate + NADP+ <=> 3-Oxopropanoate + NADPH + H+ (R09289, EC 1.1.1.-). Catalysed by 3-hydroxy acid dehydrogenase / malonic semialdehyde reductase: ydfG (SPUL_1328).
* 3-Hydroxypropionyl-CoA <=> Propenoyl-CoA. 3-Hydroxypropionyl-CoA <=> Propenoyl-CoA + H2O (R03045, EC 4.2.1.17). Catalysed by 3-hydroxyacyl-CoA dehydrogenase / enoyl-CoA hydratase / 3-hydroxybutyryl-CoA epimerase: yfcX; 3-hydroxyacyl-CoA dehydrogenase / enoyl-CoA hydratase / 3-hydroxybutyryl-CoA epimerase / enoyl-CoA isomerase: fadB.
* Propenoyl-CoA <=> Propanoyl-CoA. Propanoyl-CoA + NADP+ <=> Propenoyl-CoA + NADPH + H+ (R00919, EC 1.3.1.-). Catalysed by acrylyl-CoA reductase (NADPH): yhdH (SPUL_3386).
* 3-Methylfumaryl-CoA <=> (3S)-Citramalyl-CoA. 3-Methylfumaryl-CoA + H2O <=> (3S)-Citramalyl-CoA (R09282, EC 4.2.1.153). Catalysed by 3-methylfumaryl-CoA hydratase: SPUL_2112.
* (3S)-Citramalyl-CoA <=> Acetyl-CoA + Pyruvate (R00237, EC 4.1.3.25). Catalysed by (S)-citramalyl-CoA lyase: SPUL_3123.
* Acetaldehyde <=> Acetyl-CoA. Acetaldehyde + CoA + NAD+ <=> Acetyl-CoA + NADH + H+ (R00228, EC 1.2.1.10). Catalysed by aldehyde dehydrogenase: eutE (SPUL_0417); acetaldehyde dehydrogenase / alcohol dehydrogenase: adhE (SPUL_1563).
* Propanal <=> Propanoyl-CoA. Propanal + NAD+ + CoA <=> Propanoyl-CoA + NADH + H+ (R09097, EC 1.2.1.87). Catalysed by propionaldehyde dehydrogenase: pduP (SPUL_0849).
* 3-Oxo-OPC8-CoA <=> OPC6-CoA. OPC6-CoA + Acetyl-CoA <=> CoA + 3-Oxo-OPC8-CoA (R07891, EC 2.3.1.16). Catalysed by acetyl-CoA acyltransferase: yfcY, fadA.
* 3-Oxo-OPC6-CoA <=> OPC4-CoA. OPC4-CoA + Acetyl-CoA <=> CoA + 3-Oxo-OPC6-CoA (R07895, EC 2.3.1.16). Catalysed by acetyl-CoA acyltransferase: yfcY, fadA.
* 3-Oxo-OPC4-CoA <=> (+)-7-Isojasmonic acid CoA. (+)-7-Isojasmonic acid CoA + Acetyl-CoA <=> CoA + 3-Oxo-OPC4-CoA (R07899, EC 2.3.1.16). Catalysed by acetyl-CoA acyltransferase: yfcY, fadA.
* 2-Oxoglutarate <=> L-Glutamate. L-Glutamate + NADP+ + H2O <=> 2-Oxoglutarate + Ammonia + NADPH + H+ (R00248, EC 1.4.1.13, 1.4.1.3, 1.4.1.4). Catalysed by glutamate dehydrogenase (NAD(P)+): SPUL_1610; glutamate dehydrogenase (NADP+): gdhA (SPUL_1113); glutamate synthase (NADPH) large chain: gltB (SPUL_3340); glutamate synthase (NADPH) small chain: gltD (SPUL_3341).
* 5'-Methylthioadenosine <=> 5-Methylthio-D-ribose. 5'-Methylthioadenosine + H2O <=> Adenine + 5-Methylthio-D-ribose (R01401, EC 3.2.2.9). Catalysed by adenosylhomocysteine nucleosidase: pfs.
* 5'-Methylthioadenosine <=> S-Methyl-5-thio-D-ribose 1-phosphate. 5'-Methylthioadenosine + Orthophosphate <=> Adenine + S-Methyl-5-thio-D-ribose 1-phosphate (R01402, EC 2.4.2.28). Catalysed by purine-nucleoside/S-methyl-5'-thioadenosine phosphorylase / adenosine deaminase: SPUL_2729.
* 4-Methylthio-2-oxobutanoic acid <=> L-Methionine. 4-Methylthio-2-oxobutanoic acid + L-Glutamate <=> L-Methionine + 2-Oxoglutarate (R07396, EC 2.6.1.57). Catalysed by aromatic-amino-acid transaminase: tyrB.
* trans-Anhydromevalonate 5-phosphate <=> Isopentenyl phosphate. trans-Anhydromevalonate 5-phosphate <=> Isopentenyl phosphate + CO2 (R12895, EC 4.1.1.126). Catalysed by flavin prenyltransferase: ubiX, SPUL_2919.
* 2-Oxoadipate <=> (R)-2-Hydroxyglutarate. 2-Oxoadipate + Oxygen <=> (R)-2-Hydroxyglutarate + CO2 (R13011, EC 1.13.11.93). Catalysed by 2-oxoadipate dioxygenase/decarboxylase: SPUL_1439.
* (R)-2-Hydroxyglutarate <=> 2-Oxoglutarate (R13036, EC 1.1.-.-). Catalysed by (R)-2-hydroxyglutarate dehydrogenase: ydiJ (SPUL_1182).
* Hydroxypyruvate <=> D-Glycerate. D-Glycerate + NAD+ <=> Hydroxypyruvate + NADH + H+ (R01388, EC 1.1.1.81). Catalysed by glyoxylate/hydroxypyruvate/2-ketogluconate reductase: yiaE (SPUL_3921); glyoxylate/hydroxypyruvate reductase: ycdW (SPUL_0934).
* D-Glycerate <=> 2-Phospho-D-glycerate. D-Glycerate + ATP <=> 2-Phospho-D-glycerate + ADP (R08572, EC 2.7.1.165). Catalysed by glycerate 2-kinase: SPUL_0388, glxK (SPUL_2435), SPUL_2967, garK (SPUL_3260).
* 2-Phosphoglycolate <=> Glycolate. 2-Phosphoglycolate + H2O <=> Glycolate + Orthophosphate (R01334, EC 3.1.3.18). Catalysed by phosphoglycolate phosphatase: gph (SPUL_4099).
* Hydroxypyruvate <=> D-Glycerate. D-Glycerate + NADP+ <=> Hydroxypyruvate + NADPH + H+ (R01392, EC 1.1.1.79, 1.1.1.81). Catalysed by glyoxylate/hydroxypyruvate/2-ketogluconate reductase: yiaE; glyoxylate/hydroxypyruvate reductase: ycdW.
* Uridine <=> alpha-D-Ribose 1-phosphate. Uridine + Orthophosphate <=> Uracil + alpha-D-Ribose 1-phosphate (R01876, EC 2.4.2.2, 2.4.2.3). Catalysed by uridine phosphorylase: udp (SPUL_3463); purine/pyrimidine-nucleoside phosphorylase: SPUL_2580.
* D-Ribulose 1-phosphate <=> Glycerone phosphate. D-Ribulose 1-phosphate <=> Glycerone phosphate + Glycolaldehyde (R12696, EC 4.1.2.17). Catalysed by L-fuculose-phosphate aldolase: fucA (SPUL_2983).
* D-Xylulose <=> D-Xylulose 5-phosphate. ATP + D-Xylulose <=> ADP + D-Xylulose 5-phosphate (R01639, EC 2.7.1.17). Catalysed by xylulokinase: xylB (SPUL_3907).
* 5-Carboxy-2-pentenoyl-CoA <=> (3S)-3-Hydroxyadipyl-CoA. 5-Carboxy-2-pentenoyl-CoA + H2O <=> (3S)-3-Hydroxyadipyl-CoA (R06942, EC 4.2.1.17). Catalysed by 3-hydroxyacyl-CoA dehydrogenase / enoyl-CoA hydratase / 3-hydroxybutyryl-CoA epimerase: yfcX; 3-hydroxyacyl-CoA dehydrogenase / enoyl-CoA hydratase / 3-hydroxybutyryl-CoA epimerase / enoyl-CoA isomerase: fadB.
* (3S)-3-Hydroxyadipyl-CoA <=> 3-Oxoadipyl-CoA. (3S)-3-Hydroxyadipyl-CoA + NAD+ <=> 3-Oxoadipyl-CoA + NADH + H+ (R06941, EC 1.1.1.35). Catalysed by 3-hydroxyacyl-CoA dehydrogenase / enoyl-CoA hydratase / 3-hydroxybutyryl-CoA epimerase: yfcX; 3-hydroxyacyl-CoA dehydrogenase / enoyl-CoA hydratase / 3-hydroxybutyryl-CoA epimerase / enoyl-CoA isomerase: fadB.
* 3-Oxoadipyl-CoA <=> Succinyl-CoA. Succinyl-CoA + Acetyl-CoA <=> CoA + 3-Oxoadipyl-CoA (R00829, EC 2.3.1.16). Catalysed by acetyl-CoA acyltransferase: yfcY, fadA.
* 3,4-Dihydroxy-L-phenylalanine <=> 4,5-seco-Dopa. 3,4-Dihydroxy-L-phenylalanine + Oxygen <=> 4,5-seco-Dopa (R08836, EC 1.13.11.-). Catalysed by 4,5-DOPA dioxygenase extradiol: SPUL_3200.
* Coproporphyrin III <=> Fe-coproporphyrin III. Fe-coproporphyrin III + 2 H+ <=> Coproporphyrin III + Fe2+ (R11329, EC 4.99.1.9). Catalysed by protoporphyrin/coproporphyrin ferrochelatase: hemH.
* L-Leucine <=> 4-Methyl-2-oxopentanoate. L-Leucine + 2-Oxoglutarate <=> 4-Methyl-2-oxopentanoate + L-Glutamate (R01090, EC 2.6.1.42). Catalysed by branched-chain amino acid aminotransferase: ilvE.
* 3-Methylbutanoyl-CoA <=> 3-Methylcrotonyl-CoA. 3-Methylbutanoyl-CoA + FAD <=> 3-Methylcrotonyl-CoA + FADH2 (R04095, EC 1.3.8.7). Catalysed by acyl-CoA dehydrogenase: SPUL_2111.
* Pyruvate <=> L-Alanine. L-Alanine + 2-Oxoglutarate <=> Pyruvate + L-Glutamate (R00258, EC 2.6.1.2). Catalysed by alanine-synthesizing transaminase: yfbQ (SPUL_0557).
* N-Acetyl-L-citrulline <=> L-Citrulline. N-Acetyl-L-citrulline + H2O <=> Acetate + L-Citrulline (R09107, EC 3.5.1.16). Catalysed by acetylornithine deacetylase: argE.
* Anthraniloyl-CoA <=> 2-Methylquinolin-4-ol. Anthraniloyl-CoA + 2 Malonyl-CoA <=> 2-Methylquinolin-4-ol + 3 CO2 + 3 CoA (R12049, EC 2.3.1.-). Catalysed by acyl carrier protein: acpP (SPUL_0997), iacP (SPUL_2878).
* Indoleglycerol phosphate <=> Indole. Indoleglycerol phosphate <=> Indole + D-Glyceraldehyde 3-phosphate (R02340, EC 4.2.1.20). Catalysed by tryptophan synthase alpha chain: trpA; tryptophan synthase beta chain: trpB.
* Acetate <=> Acetyl-CoA. ATP + Acetate + CoA <=> AMP + Diphosphate + Acetyl-CoA (R00235, EC 6.2.1.1). Catalysed by acetyl-CoA synthetase: acs (SPUL_4267).
* 5,10-Methylenetetrahydrofolate <=> 5-Methyltetrahydrofolate. 5-Methyltetrahydrofolate + NAD+ <=> 5,10-Methylenetetrahydrofolate + NADH + H+ (R07168, EC 1.5.1.54). Catalysed by methylenetetrahydrofolate reductase (NADH): metF (SPUL_3551).
* Thiamin monophosphate <=> Thiamine. Thiamin monophosphate + H2O <=> Thiamine + Orthophosphate (R02135, EC 3.1.3.100). Catalysed by ribosome biogenesis GTPase / thiamine phosphate phosphatase: SPUL_4342.
* Uracil <=> 5,6-Dihydrouracil. 5,6-Dihydrouracil + NAD+ <=> Uracil + NADH + H+ (R00977, EC 1.3.1.1). Catalysed by dihydropyrimidine dehydrogenase (NAD+) subunit PreT: SPUL_0703; dihydropyrimidine dehydrogenase (NAD+) subunit PreA: yeiA (SPUL_0702).
* Thymine <=> (R)-5,6-Dihydrothymine. (R)-5,6-Dihydrothymine + NAD+ <=> Thymine + NADH + H+ (R11026, EC 1.3.1.1). Catalysed by dihydropyrimidine dehydrogenase (NAD+) subunit PreT: SPUL_0703; dihydropyrimidine dehydrogenase (NAD+) subunit PreA: yeiA.
* 5-Hydroxyisourate <=> 5-Hydroxy-2-oxo-4-ureido-2,5-dihydro-1H-imidazole-5-carboxylate. 5-Hydroxyisourate + H2O <=> 5-Hydroxy-2-oxo-4-ureido-2,5-dihydro-1H-imidazole-5-carboxylate (R06601, EC 3.5.2.17). Catalysed by 5-hydroxyisourate hydrolase: SPUL_1960.
* (S)-Allantoin <=> Allantoate. (S)-Allantoin + H2O <=> Allantoate (R02425, EC 3.5.2.5). Catalysed by allantoinase: allB (SPUL_2437).
* L-Threonine <=> 2-Oxobutanoate. L-Threonine <=> 2-Oxobutanoate + Ammonia (R00996, EC 4.3.1.19). Catalysed by threonine dehydratase: tdcB (SPUL_3257), ilvA (SPUL_3519).
* 7,8-Dihydroneopterin 3'-triphosphate <=> 6-Pyruvoyltetrahydropterin. 7,8-Dihydroneopterin 3'-triphosphate <=> 6-Pyruvoyltetrahydropterin + Triphosphate (R04286, EC 4.2.3.12). Catalysed by 6-pyruvoyltetrahydropterin/6-carboxytetrahydropterin synthase: SPUL_2950.
* N-Acetyl-D-mannosamine <=> N-Acetyl-D-mannosamine 6-phosphate. ATP + N-Acetyl-D-mannosamine <=> ADP + N-Acetyl-D-mannosamine 6-phosphate (R02705, EC 2.7.1.60). Catalysed by N-acylmannosamine kinase: nanK (SPUL_3346).
* Ammonia <=> L-Glutamine. ATP + L-Glutamate + Ammonia <=> ADP + Orthophosphate + L-Glutamine (R00253, EC 6.3.1.2). Catalysed by glutamine synthetase: glnA (SPUL_3664).
* (2R)-3-Sulfolactate <=> 3-Sulfopyruvate. (2R)-3-Sulfolactate + NAD+ <=> 3-Sulfopyruvate + NADH + H+ (R07136, EC 1.1.1.37). Catalysed by malate dehydrogenase: mdh.
* 4-Maleylacetoacetate <=> 4-Fumarylacetoacetate (R03181, EC 5.2.1.2). Catalysed by maleylacetoacetate isomerase: SPUL_0713.
* O-Phospho-L-homoserine <=> L-Threonine. O-Phospho-L-homoserine + H2O <=> L-Threonine + Orthophosphate (R01466, EC 4.2.3.1). Catalysed by threonine synthase: thrC (SPUL_0004).
* Reduced FMN <=> FMN. Reduced FMN + NAD+ <=> FMN + NADH + H+ (R05705, EC 1.5.1.36, 1.5.1.41). Catalysed by flavin reductase (NADH): hpaC (SPUL_1959); NAD(P)H-flavin reductase: ubiB (SPUL_3452).
* 1-Dephospho-KDO2-lipid A <=> 1-PEtN-KDO2-lipid A. Phosphatidylethanolamine + 1-Dephospho-KDO2-lipid A <=> Diacylglycerol + 1-PEtN-KDO2-lipid A (R12202, EC 2.7.8.43). Catalysed by lipid A ethanolaminephosphotransferase: SPUL_4285.
* 4'-Dephosphorylated 1-PEtN-KDO-lipid A <=> H. pylori KDO-lipid A. 4'-Dephosphorylated 1-PEtN-KDO-lipid A + H2O <=> H. pylori KDO-lipid A + (R)-3-(Tetradecanoyloxy)hexadecanoic acid (R12204, EC 3.1.1.-). Catalysed by lipid A 3-O-deacylase: SPUL_1145.
* L-Serine <=> Pyruvate. L-Serine <=> Pyruvate + Ammonia (R00220, EC 4.3.1.17, 4.3.1.19). Catalysed by L-serine dehydratase: SPUL_0693, sdaA (SPUL_1643), sdaB (SPUL_2980); threonine dehydratase: tdcB, ilvA.
* 8-Amino-7-(carboxyamino)nonanoate <=> Dethiobiotin. 8-Amino-7-(carboxyamino)nonanoate + ATP <=> Dethiobiotin + ADP + Orthophosphate (R12934, EC 6.3.3.3). Catalysed by dethiobiotin synthetase: ynfK, bioD.
* Decaprenol phosphate + UDP-N-acetyl-D-glucosamine <=> GlcNAc-pyrophosphoryldecaprenol. UDP-N-acetyl-D-glucosamine + Decaprenol phosphate <=> UMP + GlcNAc-pyrophosphoryldecaprenol (R12075, EC 2.7.8.35). Catalysed by UDP-GlcNAc:undecaprenyl-phosphate/decaprenyl-phosphate GlcNAc-1-phosphate transferase: rfe (SPUL_3508).
* S-Adenosyl-L-methionine <=> S-Adenosyl-L-homocysteine. S-Adenosyl-L-methionine + DNA cytosine <=> S-Adenosyl-L-homocysteine + 5-Methylcytosine in DNA (R04858, EC 2.1.1.37). Catalysed by DNA (cytosine-5)-methyltransferase 1: dcm (SPUL_1879).
* 1D-myo-Inositol 3-phosphate <=> myo-Inositol. 1D-myo-Inositol 3-phosphate + H2O <=> myo-Inositol + Orthophosphate (R01187, EC 3.1.3.25). Catalysed by myo-inositol-1(or 4)-monophosphatase: suhB (SPUL_0329).
* 6-Phospho-D-gluconate <=> 2-Dehydro-3-deoxy-6-phospho-D-gluconate. 6-Phospho-D-gluconate <=> 2-Dehydro-3-deoxy-6-phospho-D-gluconate + H2O (R02036, EC 4.2.1.12). Catalysed by phosphogluconate dehydratase: edd (SPUL_1769).
* (S)-Malate <=> Pyruvate + CO2. (S)-Malate + NADP+ <=> Pyruvate + CO2 + NADPH + H+ (R00216, EC 1.1.1.40). Catalysed by malate dehydrogenase (oxaloacetate-decarboxylating)(NADP+): maeB (SPUL_0409).
* sn-Glycerol 3-phosphate <=> 1-Acyl-sn-glycerol 3-phosphate. sn-Glycerol 3-phosphate + Acyl-CoA <=> 1-Acyl-sn-glycerol 3-phosphate + CoA (R00851, EC 2.3.1.15). Catalysed by glycerol-3-phosphate O-acyltransferase: plsB (SPUL_4225).
* 1-Acyl-sn-glycerol 3-phosphate <=> Phosphatidate. Phosphatidate + CoA <=> 1-Acyl-sn-glycerol 3-phosphate + Acyl-CoA (R02241, EC 2.3.1.51). Catalysed by 1-acyl-sn-glycerol-3-phosphate acyltransferase: plsC (SPUL_3182).
* (S)-1-Pyrroline-5-carboxylate <=> L-Proline. L-Proline + NAD+ <=> (S)-1-Pyrroline-5-carboxylate + NADH + H+ (R01248, EC 1.5.1.2). Catalysed by pyrroline-5-carboxylate reductase: proC.
* 1,6-Anhydro-N-acetyl-beta-muramate <=> N-Acetylmuramic acid 6-phosphate. ATP + 1,6-Anhydro-N-acetyl-beta-muramate + H2O <=> ADP + N-Acetylmuramic acid 6-phosphate (R12755, EC 2.7.1.170). Catalysed by anhydro-N-acetylmuramic acid kinase: SPUL_1261.
* Succinate semialdehyde <=> Succinate. Succinate semialdehyde + NAD+ + H2O <=> Succinate + NADH + H+ (R00713, EC 1.2.1.16, 1.2.1.24). Catalysed by succinate-semialdehyde dehydrogenase / glutarate-semialdehyde dehydrogenase: gabD; succinate-semialdehyde dehydrogenase: yneI (SPUL_1342).
